One subsystem of Path2Models BMID000000142499, a genome-scale metabolic model of Candidatus Kinetoplastibacterium galatii TCC219: 12 reactions and 10 genes.
The model assigns no subsystems; reactions are grouped by the KEGG pathway of their KEGG reaction, so a group may be only a fragment of its pathway. Arrows are two-way because the pipeline did not curate directions.

1. protoheme ferro-lyase (protoporphyrin-forming), EC 4.99.1.1
   2 H(+) + heme b ⇌ Fe(2+) + Protoporphyrin  (intracellular)
   Genes: ST1E_0911

2. S-adenosyl-L-methionine:uroporphyrin-III C-methyltransferase, EC 2.1.1.107
   H(+) + 2 S-adenosyl-L-homocysteine + dihydrosirohydrochlorin ⇌ 2 S-adenosyl-L-methionine + uroporphyrinogen III(8-)  (intracellular)
   Genes: ST1E_0495

3. coproporphyrinogen-III:S-adenosyl-L-methionine oxidoreductase(decarboxylating), EC 1.3.99.22
   2 CO(2) + 2 5'-deoxyadenosine + protoporphyrinogen(2-) + 2 L-methionine zwitterion ⇌ 2 S-adenosyl-L-methionine + coproporphyrinogen III(4-)  (intracellular)
   Genes: ST1E_0673

4. Uroporphyrinogen-III carboxy-lyase, EC 4.1.1.37
   4 H(+) + uroporphyrinogen III(8-) ⇌ 4 CO(2) + coproporphyrinogen III(4-)  (intracellular)
   Genes: ST1E_0299

5. Uroporphyrinogen I carboxy-lyase, EC 4.1.1.37
   4 H(+) + uroporphyrinogen I ⇌ 4 CO(2) + coproporphyrinogen I  (intracellular)
   Genes: ST1E_0299

6. Coproporphyrinogen:oxygen oxidoreductase(decarboxylating), EC 1.3.3.3
   2 H(+) + dioxygen + coproporphyrinogen III(4-) ⇌ 2 CO(2) + 2 H2O + protoporphyrinogen(2-)  (intracellular)
   Genes: ST1E_0673

7. Hydroxymethylbilane hydro-lyase(cyclizing), EC 4.2.1.75
   H2O + uroporphyrinogen III(8-) ⇌ preuroporphyrinogen(8-)  (intracellular)
   Genes: ST1E_0494

8. porphobilinogen:(4-[2-carboxyethyl]-3-[carboxymethyl]pyrrol-2-yl)methyltransferase (hydrolysing), EC 2.5.1.61, 4.2.1.24, 4.3.1.8
   H2O + 4 porphobilinogen(1-) ⇌ 4 NH4(+) + preuroporphyrinogen(8-)  (intracellular)
   Genes: ST1E_0493

9. 5-aminolevulinate hydro-lyase (adding 5-aminolevulinate and cyclizing; porphobilinogen-forming), EC 4.2.1.24
   H(+) + 2 H2O + porphobilinogen(1-) ⇌ 2 5-aminolevulinate  (intracellular)
   Genes: ST1E_0160

10. (S)-4-Amino-5-oxopentanoate 4,5-aminomutase, EC 5.4.3.8
   5-aminolevulinate ⇌ (S)-4-amino-5-oxopentanoic acid zwitterion  (intracellular)
   Genes: ST1E_0056

11. L-glutamate-semialdehyde: NADP+ oxidoreductase(L-glutamyl-tRNA(Glu)-forming), EC 1.2.1.70
   H(+) + NADPH + L-glutamyl-tRNA(Glu) ⇌ (S)-4-amino-5-oxopentanoic acid zwitterion + NADP(+) + tRNA(Glu)  (intracellular)
   Genes: ST1E_0313

12. L-glutamate:tRNA(Glu) ligase (AMP-forming), EC 6.1.1.17, 6.1.1.24
   ATP + L-glutamate + tRNA(Glu) ⇌ diphosphate(3-) + AMP + L-glutamyl-tRNA(Glu)  (intracellular)
   Genes: ST1E_0040

Subsystem: Porphyrin and chlorophyll metabolism